One subsystem of EMBL GEMs Leuconostoc lactis WiKim40, a genome-scale metabolic model of Leuconostoc lactis WiKim40: 8 reactions and 12 genes.
The model file names no subsystems; reactions are grouped by the subsystem or pathway that their identifiers have in BiGG, VMH, KEGG or MetaCyc, so a group may be only a fragment of its pathway.

- ATP [cytosol] + H2O [cytosol] + Calcium [extracellular space] → ADP [cytosol] + Calcium [cytosol] + H+ [cytosol] + Phosphate [cytosol]. Calcium transport via ABC system (EC 3.6.3.8), encoded by WP_068851759.1.
- 2.5 H+ [cytosol] + 0.5 O2 [cytosol] + Ubiquinol-8 [cytosol] → H2O [cytosol] + Ubiquinone-8 [cytosol] + 2.5 H+ [extracellular space]. Cytochrome oxidase bo3 (ubiquinol-8: 2.5 protons), no gene assigned.
- D-Lactate + Ubiquinone-8 → Pyruvate + Ubiquinol-8 in the cytosol. D-lactate dehydrogenase, encoded by WP_068852387.1.
- H2O + Pyruvate + Ubiquinone-8 → Acetate + CO2 + Ubiquinol-8 in the cytosol. Pyruvate oxidase, encoded by WP_068849879.1.
- H+ + NADPH + Ubiquinone-8 → NADP+ + Ubiquinol-8 in the cytosol. NADPH Quinone Reductase (Ubiquinone-8), encoded by WP_068852490.1 or WP_068853027.1.
- NAD+ + NADPH → NADH + NADP+ in the cytosol. NAD transhydrogenase (EC 1.6.1.3), encoded by WP_068849713.1.
- H+ + NADPH + Ubiquinone → NADP+ + Ubiquinol in the cytosol. QRr, encoded by WP_068852885.1.
- H+ + NADPH + Oxidized thioredoxin → NADP+ + Reduced thioredoxin in the cytosol. Thioredoxin reductase (NADPH) (EC 1.8.1.9), encoded by trxA [WP_010001979_1] or WP_012304811.1 or FGL83_RS04640 [WP_029509510_1] or WP_068850839.1 or WP_068852058.1.

Subsystem: Oxidative Phosphorylation